One subsystem of AGORA2 Cutibacterium acnes HL007PA1, a genome-scale metabolic model of Cutibacterium acnes HL007PA1, version 2.01: 10 reactions and 20 genes.

reaction | equation | compartment | EC | gene rule | PMID
3, 4-Dihydroxyphenylethyleneglycol:NAD+ Oxidoreductase | 3,4-Dihydroxymandelaldehyde + H+ + NADH ⇌ 3,4-Dihydroxyphenylethyleneglycol + NAD+ | cytosol | 1.1.1.1 | HMPREF9616_RS08095 or WP_002520084.1 or HMPREF9616_RS07800 or HMPREF9616_RS02520 or HMPREF9616_RS10700 or WP_002520445.1 | -
2-hydroxyhepta-2,4-diene-1,7-dioate isomerase | 2-Hydroxyhepta-2-4-dienedioate ⇌ 2-Oxohept-3-ene-1,7-dioate | cytosol | 4.1.1.68 | WP_002516499.1 | -
Arogenate dehydrogenase (NAD+) | L-Arogenate + NAD+ ⇌ CO2 + NADH + L-tyrosine | cytosol | 1.3.1.43 | 765118.3.2062_22.peg or 765118.3.2063_22.peg | -
Arogenate dehydrogenase (NADP+) | L-Arogenate + NADP+ ⇌ CO2 + NADPH + L-tyrosine | cytosol | 1.3.1.78 | HMPREF9616_RS01860 or HMPREF9616_RS01855 | -
Tyrosine Transaminase | 2-Oxoglutarate + L-tyrosine ⇌ 3-(4-hydroxyphenyl)pyruvate + L-glutamate | cytosol | 2.6.1.1, 2.6.1.5, 2.6.1.57, 2.6.1.9 | 765118.3.1713_21.peg or 765118.3.1714_21.peg or 765118.3.187_17.peg or 765118.3.2005_20.peg | -
4-Hydroxyphenylpyruvate:oxygen oxidoreductase (decarboxylating) | 2 3-(4-hydroxyphenyl)pyruvate + O2 → 2 4-hydroxyphenylacetate + 2 CO2 | cytosol | - | WP_002516994.1 | -
3-Maleylpyruvate cis-trans-isomerase | Maleylpyruvate ⇌ 3-Fumarylpyruvate | cytosol | - | WP_002522278.1 | -
PrephenateNADP+ oxidoreductase(decarboxylating) | NADP+ + Prephenate → 3-(4-hydroxyphenyl)pyruvate + CO2 + NADPH | cytosol | 1.3.1.13 | WP_002551104.1 | -
ATP:[protein]-L-tyrosine O-phosphotransferase (receptor-type) | ATP + H+ + Protein tyrosine ⇌ Protein Tyrosine Phosphate + ADP | cytosol | - | WP_002515030.1 | -
Catechol O-Methyltransferase | S-Adenosyl-L-methionine + Tyramine → N-methyltyraminium + S-Adenosyl-L-homocysteine + H+ | cytosol | 2.1.1.6 | HMPREF9616_RS08625 | -

Genes: HMPREF9616_RS08095, WP_002520084.1, HMPREF9616_RS07800, HMPREF9616_RS02520, HMPREF9616_RS10700, WP_002520445.1, WP_002516994.1, WP_002516499.1, 765118.3.2062_22.peg, 765118.3.2063_22.peg, HMPREF9616_RS01860, HMPREF9616_RS01855, WP_002522278.1, WP_002551104.1, WP_002515030.1, HMPREF9616_RS08625, 765118.3.1713_21.peg, 765118.3.1714_21.peg, 765118.3.187_17.peg, 765118.3.2005_20.peg

Subsystem: Tyrosine metabolism